Reactions with no subsystem in Geobacter uraniireducens (strain Rf4) (part 4 of 6)
Subsystem of Path2Models BMID000000140962, a genome-scale metabolic model of Geobacter uraniireducens (strain Rf4). It holds 757 reactions and 587 genes.

377. MNXR19817_i, EC 3.2.2.24
   ADP-D-ribosyl-(dinitrogen reductase) <=> a dinitrogen reductase + ADP-D-ribose  (intracellular)
   Genes: MetaCyc_GI6A_1228_MONOMER

378. (S)-3-methyl-2-oxopentanoate:NAD+ 2-oxidoreductase (CoA-methylbutanoylating) (MNXR32040_i), EC 1.2.1.-, 1.2.1.25
   CoA + (S)-3-methyl-2-oxovalerate + NAD(+) <=> NADH(2-) + CO(2) + 2-methylbutanoyl-CoA  (intracellular)
   Genes: MetaCyc_GI6A_1284_MONOMER
   KEGG R03171

379. MNXR37192_i, EC 2.3.1.168
   2-methylbutanoyl-CoA + an [apo BCAA dehydrogenase E2 protein] N6-dihydrolipoyl-L-lysine <=> [lipoamide acyltransferase] N6-S-[2-methylbutanoyl]dihydrolipoyl-L-lysine + CoA  (intracellular)

380. MNXR20554_i, EC 1.2.4.4
   (S)-3-methyl-2-oxovalerate + an [apo BCAA dehydrogenase E2 protein] N6-lipoyl-L-lysine <=> [lipoamide acyltransferase] N6-S-[2-methylbutanoyl]dihydrolipoyl-L-lysine + CO(2)  (intracellular)
   Genes: MetaCyc_GI6A_1288_MONOMER or MetaCyc_GI6A_1632_MONOMER or MetaCyc_GI6A_2941_MONOMER

381. MNXR61836_i, EC 2.3.1.37
   H(+) + glycine + succinyl-CoA <=> CoA + CO(2) + 5-aminolevulinate  (intracellular)
   Genes: MetaCyc_GI6A_3290_MONOMER

382. MNXR63796_i, EC 2.3.1.41
   H(+) + a dodecanoyl-[acp] + malonyl-CoA <=> CoA + CO(2) + a 3-oxo-myristoyl-[acp]  (intracellular)
   Genes: MetaCyc_GI6A_1900_MONOMER or MetaCyc_GI6A_2564_MONOMER or MetaCyc_GI6A_2565_MONOMER or MetaCyc_GI6A_3138_MONOMER or MetaCyc_GI6A_3140_MONOMER or MetaCyc_GI6A_3655_MONOMER or MetaCyc_GI6A_3656_MONOMER or MetaCyc_GI6A_137_MONOMER or MetaCyc_GI6A_1594_MONOMER or MetaCyc_GI6A_1896_MONOMER or MetaCyc_GI6A_2034_MONOMER

383. MNXR63792_i, EC 2.3.1.41
   H(+) + a butyryl-[acp] + malonyl-CoA <=> CoA + CO(2) + a 3-oxo-hexanoyl-[acp]  (intracellular)
   Genes: MetaCyc_GI6A_1900_MONOMER or MetaCyc_GI6A_2564_MONOMER or MetaCyc_GI6A_2565_MONOMER or MetaCyc_GI6A_3138_MONOMER or MetaCyc_GI6A_3140_MONOMER or MetaCyc_GI6A_3655_MONOMER or MetaCyc_GI6A_3656_MONOMER or MetaCyc_GI6A_137_MONOMER or MetaCyc_GI6A_1594_MONOMER or MetaCyc_GI6A_1896_MONOMER or MetaCyc_GI6A_2034_MONOMER

384. MNXR37880_i, EC 2.3.1.41
   CO(2) + a 3-oxo-hexanoyl-[acp] + holo-[acyl-carrier protein] <=> a butyryl-[acp] + a malonyl-[acp]  (intracellular)
   Genes: MetaCyc_GI6A_137_MONOMER or MetaCyc_GI6A_1896_MONOMER or MetaCyc_GI6A_2034_MONOMER

385. MNXR23862_i, EC 1.3.1.39
   H(+) + NADPH + a crotonyl-[acp] <=> NADP(+) + a butyryl-[acp]  (intracellular)
   Genes: MetaCyc_GI6A_1594_MONOMER

386. MNXR23948_i, EC 1.3.1.9
   H(+) + NADH(2-) + a crotonyl-[acp] <=> a butyryl-[acp] + NAD(+)  (intracellular)

387. MNXR21502_i, EC 1.1.1.-
   H(+) + NADH(2-) + 3-dehydrocholate <=> cholate + NAD(+)  (intracellular)

388. 3alpha,7alpha,12alpha-trihydroxy-5beta-cholanate:NADP+ 12-oxidoreductase (MNXR7088_i), EC 1.1.1.176
   H(+) + 3alpha,7alpha-dihydroxy-12-oxo-5beta-cholanate + NADPH <=> cholate + NADP(+)  (intracellular)
   KEGG R02793

389. 3alpha,7alpha,12alpha-Trihydroxy-5beta-cholanate:NAD+ 7-oxidoreductase (MNXR6858_i), EC 1.1.1.159
   H(+) + NADH(2-) + 3alpha,12alpha-dihydroxy-7-oxo-5beta-cholanate <=> cholate + NAD(+)  (intracellular)
   Genes: MetaCyc_GI6A_1898_MONOMER
   KEGG R02792

390. Hydrogen:NAD+ oxidoreductase (MNXR56781_i), EC 1.12.1.2, 1.8.1.15
   H(+) + NADH(2-) <=> NAD(+) + H2  (intracellular)
   Genes: MetaCyc_GI6A_1968_MONOMER or MetaCyc_GI6A_1969_MONOMER
   KEGG R00700

391. hydrogen:NADP+ oxidoreductase (MNXR56780_i), EC 1.12.1.2, 1.12.1.3
   H(+) + NADPH <=> NADP(+) + H2  (intracellular)
   Genes: MetaCyc_GI6A_1968_MONOMER or MetaCyc_GI6A_1969_MONOMER
   KEGG R07181

392. hydrogen:(acceptor) oxidoreductase (MNXR57817_i), EC 1.12.1.2, 1.12.2.1, 1.12.99.6
   AH2 <=> an oxidized electron acceptor + H2  (intracellular)
   Genes: MetaCyc_GI6A_550_MONOMER or MetaCyc_GI6A_883_MONOMER or MetaCyc_GI6A_1968_MONOMER or MetaCyc_GI6A_1969_MONOMER or MetaCyc_GI6A_552_MONOMER or MetaCyc_GI6A_881_MONOMER or MetaCyc_GI6A_1967_MONOMER
   KEGG R07182

393. MNXR62671_i, EC 1.3.99.-
   AH2 + 3-oxocholest-4,24-dien-26-oyl-CoA <=> 3-oxocholest-4-en-26-oyl-CoA + an oxidized electron acceptor  (intracellular)

394. MNXR62670_i, EC 6.2.1.3
   2 H(+) + 3-oxocholest-4-en-26-oate + CoA + ATP <=> diphosphate(3-) + AMP + 3-oxocholest-4-en-26-oyl-CoA  (intracellular)
   Genes: MetaCyc_GI6A_2939_MONOMER

395. MNXR64146_i, EC 6.2.1.-
   diphosphate(3-) + AMP + a (R)-2-hydroxy straight chain 2,3,4-saturated fatty acyl CoA <=> CoA + ATP + a (R)-2-hydroxy straight chain 2,3,4-saturated fatty acid  (intracellular)

396. MNXR63392_i, EC 2.5.1.-
   Dimethylallyl diphosphate + 3-methyl-1-(2,4,6-trihydroxyphenyl)butan-1-one <=> H(+) + 4-prenylphlorisovalerophenone + diphosphate(3-)  (intracellular)
   Genes: MetaCyc_GI6A_4338_MONOMER

397. MNXR63391_i, EC 2.5.1.-
   diphosphate(3-) + diprenylphlorisovalerophenone <=> 4-prenylphlorisovalerophenone + Dimethylallyl diphosphate  (intracellular)
   Genes: MetaCyc_GI6A_4338_MONOMER

398. MNXR63394_i, EC 2.5.1.-
   diphosphate(3-) + diprenylphlorisobutyrophenone <=> 4-prenylphlorisobutyrophenone + Dimethylallyl diphosphate  (intracellular)
   Genes: MetaCyc_GI6A_4338_MONOMER

399. MNXR20434_i, EC 2.7.7.42
   ATP + a glutamine synthase <=> diphosphate(3-) + adenylyl-glutamine synthase  (intracellular)
   Genes: MetaCyc_GI6A_4377_MONOMER

400. MNXR24017_i, EC 2.7.7.73
   diphosphate(3-) + a carboxy-adenylated-[ThiS sulfur-carrier protein] <=> a ThiS sulfur-carrier protein + ATP  (intracellular)

401. MNXR24802_i, EC 2.8.1.10
   2-iminoacetate + 1-deoxy-D-xylulose 5-phosphate(2-) + a thiocarboxy-adenylated-[ThiS-Protein] <=> a ThiS sulfur-carrier protein + 2 H2O + (R,Z)- 2-(2-carboxy-4-methylthiazol-5(2H)-ylidene)ethyl phosphate  (intracellular)
   Genes: MetaCyc_GI6A_3709_MONOMER

402. MNXR21418_i, EC 2.7.7.80
   a carboxy-adenylated small subunit of molybdopterin synthase + diphosphate(3-) <=> a small subunit of molybdopterin synthase + ATP  (intracellular)

403. MNXR63502_i, EC 2.7.7.75
   H(+) + ATP + molybdopterin(3-) <=> diphosphate(3-) + adenylyl-molybdopterin  (intracellular)

404. adenylyl-molybdopterin:molybdate molybdate transferase (AMP-forming) (MNXR61222_i), EC 2.10.1.1
   H(+) + molybdic acid + adenylyl-molybdopterin <=> 3 H(+) + AMP + H2O + MoO2-molybdopterin cofactor  (intracellular)
   Genes: MetaCyc_GI6A_3591_MONOMER
   KEGG R09735

405. MNXR63860_i, EC 2.7.7.77
   H(+) + MoO2-molybdopterin cofactor + GTP <=> diphosphate(3-) + Mo(VI)-molybdopterin guanine dinucleotide  (intracellular)
   Genes: MetaCyc_GI6A_435_MONOMER or MetaCyc_GI6A_470_MONOMER

406. MNXR24304_i, EC 2.1.3.-
   diphosphate(3-) + AMP + MONOMER0-4166 + phosphate <=> carbamoyl phosphate(2-) + EG10487-MONOMER + ATP  (intracellular)
   Genes: MetaCyc_GI6A_1974_MONOMER

407. diphosphate phosphohydrolase (MNXR4373_i), EC 3.6.1.1
   H(+) + 2 phosphate <=> diphosphate(3-) + H2O  (intracellular)
   Genes: MetaCyc_GI6A_653_MONOMER or MetaCyc_GI6A_4212_MONOMER
   KEGG R00004

408. GTP:GTP guanylyltransferase (MNXR8828_i), EC 2.7.7.65
   2 diphosphate(3-) + c-di-GMP(2-) <=> 2 GTP  (intracellular)
   Genes: MetaCyc_GI6A_333_MONOMER or MetaCyc_GI6A_1782_MONOMER or MetaCyc_GI6A_1907_MONOMER or MetaCyc_GI6A_2295_MONOMER or MetaCyc_GI6A_3314_MONOMER or MetaCyc_GI6A_3796_MONOMER or MetaCyc_GI6A_3954_MONOMER
   KEGG R08057

409. MNXR63945_i, EC 3.1.7.2
   H(+) + diphosphate(3-) + GTP <=> H(+) + guanosine 3'-diphosphate 5'-triphosphate + H2O  (intracellular)
   Genes: MetaCyc_GI6A_3204_MONOMER

410. MNXR55353_i, EC 6.2.1.3
   diphosphate(3-) + (Z)-15-tetracosenoyl-CoA + AMP <=> CoA + ATP + nervonate  (intracellular)
   Genes: MetaCyc_GI6A_2939_MONOMER

411. RXN66-484
   pristanate + CoA + ATP <=> pristanoyl-CoA + diphosphate(3-) + AMP  (intracellular)
   Genes: MetaCyc_GI6A_2939_MONOMER

412. RXN66-480
   phytenate: C20H37O2 + ATP + CoA <=> phytenoyl-CoA: C41H68N7O17P3S + AMP + diphosphate(3-)  (intracellular)
   Genes: MetaCyc_GI6A_2939_MONOMER

413. MNXR1994_i, EC 6.2.1.3
   caprate + CoA + ATP <=> diphosphate(3-) + AMP + decanoyl-CoA  (intracellular)
   Genes: MetaCyc_GI6A_2939_MONOMER

414. MNXR62726_i, EC 6.2.1.3
   diphosphate(3-) + AMP + eicosapentaenoyl-CoA <=> CoA + all-cis-5,8,11,14,17-icosapentaenoate + ATP  (intracellular)
   Genes: MetaCyc_GI6A_2939_MONOMER

415. MNXR55347_i, EC 6.2.1.3
   diphosphate(3-) + AMP + α-linolenoyl-CoA <=> CoA + ATP + alpha-linolenate  (intracellular)
   Genes: MetaCyc_GI6A_2939_MONOMER

416. MNXR22359_i, EC 6.2.1.-
   diphosphate(3-) + AMP + 3,24-dioxocholest-4-en-26-oyl-CoA <=> CoA + ATP + 3,24-dioxo-cholest-4-en-26-oate  (intracellular)

417. MNXR62686_i, EC 3.1.2.-
   2 H(+) + propanoyl-CoA + 3,24-dioxo-cholest-4-en-26-oate <=> 3-oxo-24-(isopropanoyl)-cholest-4,24-dien-26-oyl-CoA + H2O  (intracellular)

418. MNXR22361_i, EC 6.4.1.-
   H(+) + 3-oxo-24-(isopropanoyl)-cholest-4,24-dien-26-oyl-CoA + ADP + phosphate <=> 3-oxo-24-ethyl-cholest-4,24-dien-26-oyl-CoA + ATP + bicarbonate  (intracellular)

419. MNXR62687_i, EC 1.3.99.-
   3-oxo-24-ethyl-cholest-4,24-dien-26-oyl-CoA + AH2 <=> 3-oxo-24-ethyl-cholest-4-en-26-oyl-CoA + an oxidized electron acceptor  (intracellular)

420. MNXR22363_i, EC 6.2.1.-
   2 H(+) + 3-oxo-24-ethyl-cholest-4-en-26-oate + CoA + ATP <=> 3-oxo-24-ethyl-cholest-4-en-26-oyl-CoA + diphosphate(3-) + AMP  (intracellular)

421. MNXR22341_i, EC 6.2.1.3
   diphosphate(3-) + AMP + 3-[(3aS,4S,7aS)-7a-methyl-1,5-dioxo-octahydro-1H-inden-4-yl]propanoyl-CoA <=> CoA + ATP + 9,17-dioxo-1,2,3,4,10,19-hexanorandrostan-5-oate  (intracellular)
   Genes: MetaCyc_GI6A_2939_MONOMER

422. MNXR64141_i, EC 6.2.1.-
   diphosphate(3-) + AMP + a 3-methyl-branched 2,3,4-saturated fatty acyl-CoA <=> CoA + ATP + a 3-methyl-branched 2,3,4-saturated fatty acid  (intracellular)
   Genes: MetaCyc_GI6A_2939_MONOMER

423. MNXR2015_i, EC 6.2.1.3
   diphosphate(3-) + AMP + linoleoyl-CoA(4-) <=> CoA + linoleate + ATP  (intracellular)
   Genes: MetaCyc_GI6A_2939_MONOMER

424. MNXR62055_i, EC 1.14.-.-
   H2O + 3-demethylubiquinol-8 + an oxidized electron acceptor <=> 5-methoxy-2-methyl-3-octaprenylhydroquinone + AH2 + dioxygen  (intracellular)

425. MNXR36762_i, EC 2.1.1.201
   H(+) + 5-methoxy-2-methyl-3-octaprenylhydroquinone + S-adenosyl-L-homocysteine <=> S-adenosyl-L-methionine + 6-methoxy-2-octaprenylhydroquinone  (intracellular)
   Genes: MetaCyc_GI6A_1386_MONOMER

426. MNXR36761_i, EC 1.14.13.-
   H2O + NADP(+) + 6-methoxy-2-octaprenylhydroquinone <=> H(+) + 2-methoxy-6-(all-trans-octaprenyl)phenol + dioxygen + NADPH  (intracellular)

427. MNXR61914_i, EC 1.9.3.1
   2 H2O + 4 ferricytochrome c <=> 4 a reduced c-type cytochrome + dioxygen  (intracellular)
   Genes: MetaCyc_GI6A_414_MONOMER or MetaCyc_GI6A_421_MONOMER or MetaCyc_GI6A_415_MONOMER

428. MNXR61915_i, EC 1.11.1.5
   2 H2O + 2 ferricytochrome c <=> 2 a reduced c-type cytochrome + hydrogen peroxide  (intracellular)
   Genes: MetaCyc_GI6A_1336_MONOMER

429. MNXR61471_i, EC 1.7.2.2
   7 H(+) + nitrite + 6 a reduced c-type cytochrome <=> NH4(+) + 2 H2O + 6 ferricytochrome c  (intracellular)
   Genes: MetaCyc_GI6A_674_MONOMER

430. MNXR37222_i, EC 2.5.1.61
   4 H(+) + H2O + 4 porphobilinogen(1-) <=> 4 H(+) + 4 NH4(+) + hydroxymethylbilane  (intracellular)
   Genes: MetaCyc_GI6A_366_MONOMER

431. MNXR32575_i, EC 4.2.1.75
   H2O + uroporphyrinogen III(8-) <=> hydroxymethylbilane  (intracellular)
   Genes: MetaCyc_GI6A_365_MONOMER

432. MNXR61515_i, EC 2.3.2.13
   an alkylamine + a [protein]-L-glutamine <=> NH4(+) + a protein-N5-alkylglutamine  (intracellular)
   Genes: MetaCyc_GI6A_1549_MONOMER

433. Monocarboxylic acid amide amidohydrolase (MNXR35946_i), EC 3.5.1.4
   H2O + monocarboxylic acid amide <=> H(+) + NH4(+) + fatty acid anion  (intracellular)
   Genes: MetaCyc_GI6A_4380_MONOMER
   KEGG R03909

434. 1,2-Diacyl-sn-glycerol acylhydrolase (MNXR59385_i), EC 3.1.1.-, 3.1.1.3
   H2O + 1,2-diacyl-sn-glycerol <=> H(+) + 2-acylglycerol + fatty acid anion  (intracellular)
   KEGG R02688

435. MNXR63184_i
   2-acylglycerol <=> a monoacylglycerol  (intracellular)

436. RCH2NH2:oxygen oxidoreductase(deaminating)(flavin-containing) (MNXR56686_i), EC 1.4.3.10, 1.4.3.12, 1.4.3.21, 1.4.3.22, 1.4.3.4, 1.4.3.5, 1.4.3.8
   H2O + dioxygen + an alkylamine <=> H(+) + NH4(+) + hydrogen peroxide + aldehyde  (intracellular)
   Genes: MetaCyc_GI6A_942_MONOMER
   KEGG R01853, R06133

437. MNXR24220_i, EC 1.7.2.2
   7 H(+) + nitrite + 6 a reduced cytochrome c552 <=> 6 an oxidized cytochrome c552 + NH4(+) + 2 H2O  (intracellular)
   Genes: MetaCyc_GI6A_674_MONOMER

438. pesudooxynicotine oxidase (MNXR61355_i), EC 1.4.3.24
   H2O + dioxygen + pseudooxynicotine <=> 4-oxo-4-(pyridin-3-yl)butanal + hydrogen peroxide + methylammonium  (intracellular)
   KEGG R10103

439. 3-succinoylsemialdehyde-pyridine dehydrogenase (MNXR61357_i), EC 1.2.1.83
   2 H(+) + NADPH + 4-oxo-4-(pyridin-3-yl)butanoate <=> 4-oxo-4-(pyridin-3-yl)butanal + H2O + NADP(+)  (intracellular)
   KEGG R10105

440. MNXR19616_i, EC 1.1.1.100
   H(+) + NADPH + a 3-oxoacyl-[acp] <=> NADP(+) + a (3R)-3-hydroxyacyl-[acyl-carrier protein]  (intracellular)
   Genes: MetaCyc_GI6A_1898_MONOMER or MetaCyc_GI6A_1594_MONOMER

441. MNXR19611_i, EC 4.2.1.59
   H2O + a trans-2-enoyl-[acyl-carrier protein] <=> a (3R)-3-hydroxyacyl-[acyl-carrier protein]  (intracellular)
   Genes: MetaCyc_GI6A_1594_MONOMER

442. MNXR23876_i, EC 1.3.1.39
   H(+) + NADPH + a trans dodec-2-enoyl-[acp] <=> NADP(+) + a dodecanoyl-[acp]  (intracellular)

443. MNXR23952_i, EC 1.3.1.9
   H(+) + NADH(2-) + a trans dodec-2-enoyl-[acp] <=> a dodecanoyl-[acp] + NAD(+)  (intracellular)

444. MNXR64215_i, EC 1.1.1.-
   H2O + 2 NAD(+) + UDP-N-acetyl-alpha-D-mannosamine <=> 3 H(+) + 2 NADH(2-) + UDP-N-acetyl-beta-D-mannosaminouronate  (intracellular)
   Genes: MetaCyc_GI6A_1694_MONOMER

445. MNXR56888_i, EC 2.4.1.180
   H(+) + UDP + beta-D-ManNAcA-(1->4)-alpha-D-GlcNAc-1-diphospho-ditrans,octacis-undecaprenol <=> N-acetyl-D-glucosaminyldiphospho-ditrans,octacis-undecaprenol + UDP-N-acetyl-beta-D-mannosaminouronate  (intracellular)

446. UDP-N-acetyl-D-glucosamine:undecaprenyl-phosphate N-acetyl-D-glucosamine phosphotransferase (MNXR39721_i), EC 2.7.8.33
   UDP-N-acetyl-alpha-D-glucosamine(2-) + ditrans,octacis-undecaprenyl phosphate <=> N-acetyl-D-glucosaminyldiphospho-ditrans,octacis-undecaprenol + UMP(2-)  (intracellular)
   KEGG R08856

447. RXN-14025
   UMP(2-) + H2O <=> uridine + phosphate  (intracellular)

448. MNXR62269_i, EC 2.7.8.-
   UDP-N-acetylmuramoyl-L-alanyl-D-glutamyl-6-carboxy-L-lysyl-D-alanyl-D-alanine + trans,octacis-decaprenyl phosphate <=> N-acetylmuramoyl-pentapeptide-diphospho-decaprenol + UMP(2-)  (intracellular)
   Genes: MetaCyc_GI6A_4030_MONOMER

449. MNXR62270_i, EC 2.4.1.227
   H(+) + N-acetylglucosamine--N-acetylmuramyl-(pentapeptide) pyrophosphoryl-decaprenol + UDP <=> N-acetylmuramoyl-pentapeptide-diphospho-decaprenol + UDP-N-acetyl-alpha-D-glucosamine(2-)  (intracellular)
   Genes: MetaCyc_GI6A_4027_MONOMER

450. MNXR62354_i, EC 2.4.1.227
   H(+) + N-acetylmuramoyl-L-alanyl-D-glutamyl-L-lysyl-D-alanine-diphosphoundecaprenyl-N-acetylglucosamine + UDP <=> N-acetylmuramoyl-L-alanyl-γ-D-glutamyl-L-lysyl- D-alanyl-diphosphoundecaprenol + UDP-N-acetyl-alpha-D-glucosamine(2-)  (intracellular)
   Genes: MetaCyc_GI6A_4027_MONOMER

451. MNXR37391_i, EC 2.7.8.13
   ditrans,octacis-undecaprenyl phosphate + UDP-N-acetylmuramoyl-L-alanyl-γ-D-glutamyl-L-lysyl-D-alanine <=> N-acetylmuramoyl-L-alanyl-γ-D-glutamyl-L-lysyl- D-alanyl-diphosphoundecaprenol + UMP(2-)  (intracellular)
   Genes: MetaCyc_GI6A_4030_MONOMER

452. MNXR61617_i, EC 2.7.8.6
   UMP(2-) + α-D-galactosyl-diphosphoundecaprenol <=> ditrans,octacis-undecaprenyl phosphate + UDP-alpha-D-galactose  (intracellular)
   Genes: MetaCyc_GI6A_1719_MONOMER or MetaCyc_GI6A_3221_MONOMER

453. MNXR36198_i, EC 2.7.8.13
   UDP-N-acetylmuramoyl-L-alanyl-gamma-D-glutamyl-L-lysyl-D-alanyl-D-alanine(3-) + ditrans,octacis-undecaprenyl phosphate <=> undecaprenyldiphosphonato-N-acetylmuramoyl-L-alanyl-D-gamma-glutamyl-L-lysyl-D-alanyl-D-alanine + UMP(2-)  (intracellular)
   Genes: MetaCyc_GI6A_4030_MONOMER

454. MNXR63879_i, EC 2.4.1.44
   H(+) + UDP + galactosyl-glucosyl-(heptosyl)3-Kdo2-lipid A-bisphosphate <=> UDP-alpha-D-galactose + glucosyl-(heptosyl)3-Kdo2-lipid A-bisphosphate  (intracellular)

455. MNXR37957_i, EC 2.7.1.-
   H(+) + ADP + glucosyl-(heptosyl)3-Kdo2-lipid A-bisphosphate <=> ATP + glucosyl-(heptosyl)3-Kdo2-lipid A-phosphate  (intracellular)

456. MNXR37956_i, EC 2.4.-.-
   H(+) + ADP + glucosyl-(heptosyl)3-Kdo2-lipid A-phosphate <=> ADP-L-glycero-beta-D-manno-heptose + glucosyl-(heptosyl)2-Kdo2-lipid A-phosphate  (intracellular)
   Genes: MetaCyc_GI6A_3259_MONOMER

457. MNXR37955_i, EC 2.7.1.-
   H(+) + ADP + glucosyl-(heptosyl)2-Kdo2-lipid A-phosphate <=> ATP + glucosyl-(heptosyl)2-Kdo2-lipid A  (intracellular)

458. MNXR63878_i, EC 2.4.1.-
   H(+) + UDP + glucosyl-(heptosyl)2-Kdo2-lipid A <=> UDP-D-glucose(2-) + (heptosyl)2-Kdo2-lipid A  (intracellular)

459. MNXR37951_i, EC 2.-.-.-
   H(+) + ADP + (heptosyl)2-Kdo2-lipid A <=> ADP-L-glycero-beta-D-manno-heptose + heptosyl-Kdo2-lipid A  (intracellular)
   Genes: MetaCyc_GI6A_3270_MONOMER

460. MNXR24189_i
   H(+) + heptosyl-Kdo2-lipid IVA + ADP <=> (KDO)2-lipid IVA + ADP-L-glycero-beta-D-manno-heptose  (intracellular)
   Genes: MetaCyc_GI6A_3258_MONOMER

461. MNXR37953_i, EC 2.4.-.-
   2 H(+) + ADP-L-glycero-beta-D-manno-heptose + Kdo2-lipid A(6-) <=> ADP + heptosyl-Kdo2-lipid A  (intracellular)
   Genes: MetaCyc_GI6A_3258_MONOMER

462. MNXR37961_i, EC 2.4.-.-
   H(+) + ADP + lipid A-core <=> ADP-L-glycero-beta-D-manno-heptose + galactosyl-(glucosyl)3-(heptosyl)3-Kdo2-lipid A-bisphosphate  (intracellular)

463. MNXR63881_i, EC 2.4.1.58
   H(+) + UDP + galactosyl-(glucosyl)3-(heptosyl)3-Kdo2-lipid A-bisphosphate <=> UDP-D-glucose(2-) + galactosyl-(glucosyl)2-(heptosyl)3-Kdo2-lipid A-bisphosphate  (intracellular)

464. MNXR63880_i, EC 2.4.1.73
   H(+) + UDP + galactosyl-(glucosyl)2-(heptosyl)3-Kdo2-lipid A-bisphosphate <=> UDP-D-glucose(2-) + galactosyl-glucosyl-(heptosyl)3-Kdo2-lipid A-bisphosphate  (intracellular)

465. MNXR63367_i, EC 2.4.1.11
   a glucosylated glycogenin + UDP <=> a glucosylated glycogenin + UDP-D-glucose(2-)  (intracellular)
   Genes: MetaCyc_GI6A_867_MONOMER

466. MNXR63387_i, EC 2.4.1.80
   H(+) + UDP + D-glucosyl-N-acylsphingosine <=> UDP-D-glucose(2-) + a plant ceramide (I)  (intracellular)
   Genes: MetaCyc_GI6A_1040_MONOMER

467. MNXR61900_i, EC 2.4.1.80
   H(+) + UDP + D-glucosyl-N-acylsphingosine <=> N-acylsphingosine + UDP-D-glucose(2-)  (intracellular)
   Genes: MetaCyc_GI6A_1040_MONOMER

468. MNXR37224_i, EC 2.3.1.-
   (KDO)2-(palmitoleoyl)-lipid IVA + holo-[acyl-carrier protein] <=> a palmitoleoyl-[acp] + (KDO)2-lipid IVA  (intracellular)

469. MNXR37888_i, EC 3.1.2.14
   H2O + a palmitoleoyl-[acp] <=> H(+) + holo-[acyl-carrier protein] + palmitoleate  (intracellular)

470. MNXR64018_i, EC 2.3.1.41
   a cis-delta19-C38:1-[acp] + a malonyl-[acp] <=> a cis-delta21-3-oxo-C40:1-[acp] + CO(2) + holo-[acyl-carrier protein]  (intracellular)
   Genes: MetaCyc_GI6A_137_MONOMER or MetaCyc_GI6A_1896_MONOMER or MetaCyc_GI6A_2034_MONOMER

471. MNXR64043_i, EC 1.1.1.100
   H(+) + a cis-delta21-3-oxo-C40:1-[acp] + NADPH <=> a cis-delta21-3-hydroxyC40:1-[acp] + NADP(+)  (intracellular)
   Genes: MetaCyc_GI6A_1898_MONOMER

472. MNXR23866_i, EC 1.3.1.39
   H(+) + NADPH + a trans hex-2-enoyl-[acp] <=> NADP(+) + a hexanoyl-[acp]  (intracellular)

473. MNXR63793_i, EC 2.3.1.41
   H(+) + a hexanoyl-[acp] + malonyl-CoA <=> CoA + CO(2) + a 3-oxo-octanoyl-[acp]  (intracellular)
   Genes: MetaCyc_GI6A_1900_MONOMER or MetaCyc_GI6A_2564_MONOMER or MetaCyc_GI6A_2565_MONOMER or MetaCyc_GI6A_3138_MONOMER or MetaCyc_GI6A_3140_MONOMER or MetaCyc_GI6A_3655_MONOMER or MetaCyc_GI6A_3656_MONOMER or MetaCyc_GI6A_137_MONOMER or MetaCyc_GI6A_1594_MONOMER or MetaCyc_GI6A_1896_MONOMER or MetaCyc_GI6A_2034_MONOMER

474. MNXR23868_i, EC 1.1.1.100
   H(+) + NADPH + a 3-oxo-octanoyl-[acp] <=> a (R)-3-hydroxyoctanoyl-[acp] + NADP(+)  (intracellular)
   Genes: MetaCyc_GI6A_1898_MONOMER

475. MNXR20007_i, EC 4.2.1.59
   H2O + a trans oct-2-enoyl-[acp] <=> a (R)-3-hydroxyoctanoyl-[acp]  (intracellular)

476. MNXR21508_i, EC 1.3.1.10
   H(+) + an enoylglutaryl-[acp] methyl ester + NADPH <=> a glutaryl-[acp] methyl ester + NADP(+)  (intracellular)

477. MNXR37413_i, EC 2.3.1.41
   a 3-oxo-pimelyl-[acp] methyl ester + CO(2) + holo-[acyl-carrier protein] <=> a glutaryl-[acp] methyl ester + a malonyl-[acp]  (intracellular)
   Genes: MetaCyc_GI6A_137_MONOMER or MetaCyc_GI6A_1896_MONOMER or MetaCyc_GI6A_2034_MONOMER

478. RXN3O-1803
   a palmitoyl-[acp] + a malonyl-[acp] <=> a 3-oxo-stearoyl-[acp] + CO(2) + holo-[acyl-carrier protein]  (intracellular)
   Genes: MetaCyc_GI6A_137_MONOMER or MetaCyc_GI6A_1594_MONOMER or MetaCyc_GI6A_1896_MONOMER or MetaCyc_GI6A_2034_MONOMER

479. MNXR63788_i, EC 2.3.1.41
   H(+) + a palmitoyl-[acp] + malonyl-CoA <=> a 3-oxo-stearoyl-[acp] + CoA + CO(2)  (intracellular)
   Genes: MetaCyc_GI6A_1900_MONOMER or MetaCyc_GI6A_2564_MONOMER or MetaCyc_GI6A_2565_MONOMER or MetaCyc_GI6A_3138_MONOMER or MetaCyc_GI6A_3140_MONOMER or MetaCyc_GI6A_3655_MONOMER or MetaCyc_GI6A_3656_MONOMER or MetaCyc_GI6A_137_MONOMER or MetaCyc_GI6A_1896_MONOMER or MetaCyc_GI6A_2034_MONOMER

480. MNXR37316_i, EC 2.3.1.41
   a 3-oxo-cis-Δ9-hexadecenoyl-[acp] + CO(2) + holo-[acyl-carrier protein] <=> a cis-Δ7-tetradecenoyl-[acp] + a malonyl-[acp]  (intracellular)
   Genes: MetaCyc_GI6A_137_MONOMER or MetaCyc_GI6A_1896_MONOMER or MetaCyc_GI6A_2034_MONOMER

481. MNXR20967_i, EC 1.3.1.10
   H(+) + a trans-Δ3-cis-Δ7-tetradecenoyl-[acp] + NADPH <=> a cis-Δ7-tetradecenoyl-[acp] + NADP(+)  (intracellular)

482. MNXR22342_i, EC 1.1.1.145
   H(+) + NADPH + 3-[(3aS,4S,7aS)-7a-methyl-1,5-dioxo-octahydro-1H-inden-4-yl]propanoyl-CoA <=> 5-hydroxy-3-[(3aS,4S,5R,7aS)-7a-methyl-1,5-dioxo-octahydro-1H-inden-4-yl]propanoyl-CoA + NADP(+)  (intracellular)
   Genes: MetaCyc_GI6A_2031_MONOMER

483. MNXR62680_i, EC 1.3.99.-
   AH2 + (2E)-3-[(3aS,4S,5R,7aS)-5-hydroxy-7a-methyl-1-oxo-octahydro-1H-inden-4-yl]prop-2-enoyl-CoA <=> 5-hydroxy-3-[(3aS,4S,5R,7aS)-7a-methyl-1,5-dioxo-octahydro-1H-inden-4-yl]propanoyl-CoA + an oxidized electron acceptor  (intracellular)
   Genes: MetaCyc_GI6A_3083_MONOMER

484. MNXR62515_i, EC 1.17.1.-
   H(+) + an NDP-4-dehydro-6-deoxy-α-D-glucose + NADPH <=> an NDP-4-dehydro-2,6-dideoxy-α-D-glucose + H2O + NADP(+)  (intracellular)
   Genes: MetaCyc_GI6A_4333_MONOMER

485. MNXR9994_i, EC 1.1.1.201
   H(+) + 3alpha,12alpha-dihydroxy-7-oxo-5beta-cholanate + NADPH <=> 7-epicholate + NADP(+)  (intracellular)

486. 12beta-hydroxysteroid:NADP+ 12-oxidoreductase (MNXR6898_i), EC 1.1.1.238
   H(+) + 3alpha,7alpha-dihydroxy-12-oxo-5beta-cholanate + NADPH <=> 3alpha,7alpha,12beta-trihydroxy-5beta-cholanate + NADP(+)  (intracellular)
   KEGG R03495

487. MNXR5632_i, EC 1.1.1.-, 1.1.1.42
   H(+) + oxalatosuccinate(3-) + NADPH <=> D-threo-isocitrate(3-) + NADP(+)  (intracellular)
   Genes: MetaCyc_GI6A_2224_MONOMER

488. MNXR444_i, EC 4.2.1.3
   H2O + cis-aconitate(3-) <=> D-threo-isocitrate(3-)  (intracellular)
   Genes: MetaCyc_GI6A_1285_MONOMER or MetaCyc_GI6A_1963_MONOMER

489. RXN-14047
   citrate <=> D-threo-isocitrate(3-)  (intracellular)
   Genes: MetaCyc_GI6A_1285_MONOMER or MetaCyc_GI6A_1963_MONOMER

490. MNXR64075_i, EC 1.1.1.100
   H(+) + a cis,cis-delta11,23-3-oxo-C42:2-[acp] + NADPH <=> a cis,cis-delta11,23-3-hydroxyC42:2-[acp] + NADP(+)  (intracellular)
   Genes: MetaCyc_GI6A_1898_MONOMER

491. MNXR64058_i, EC 1.1.1.100
   H(+) + a cis,cis-delta5,17-3-oxo-C36:2-[acp] + NADPH <=> a cis,cis-delta5,17-3-hydroxyC36:2[acp] + NADP(+)  (intracellular)
   Genes: MetaCyc_GI6A_1898_MONOMER

492. MNXR64025_i, EC 1.1.1.100
   H(+) + a cis,cis-delta17,35-3-oxo-C54:2-[acp] + NADPH <=> a cis,cis-delta17,35-3-hydroxyC54:2-[acp] + NADP(+)  (intracellular)
   Genes: MetaCyc_GI6A_1898_MONOMER

493. MNXR64037_i, EC 1.1.1.100
   H(+) + a cis,cis-delta9,21-3-oxo-C40:2-[acp] + NADPH <=> a cis,cis-delta9,21-3-hydroxyC40:2-[acp] + NADP(+)  (intracellular)
   Genes: MetaCyc_GI6A_1898_MONOMER

494. MNXR24442_i, EC 1.1.1.100
   NADPH + a 3-oxo-behenoyl-[acp] <=> NADP(+) + a (R)-3-hydroxybehenoyl-[acp]  (intracellular)
   Genes: MetaCyc_GI6A_1898_MONOMER

495. MNXR24505_i, EC 4.2.1.-
   H2O + a trans-docos-2-enoyl-[acp] <=> a (R)-3-hydroxybehenoyl-[acp]  (intracellular)

496. MNXR64011_i, EC 1.1.1.100
   H(+) + a cis,cis-delta13,31-3-oxo-C50:2-[acp] + NADPH <=> a cis,cis-delta13,31-3-hydroxy C50:2-[acp] + NADP(+)  (intracellular)
   Genes: MetaCyc_GI6A_1898_MONOMER

497. MNXR24130_i, EC 1.1.1.100
   H(+) + a 3-oxo-cis-Δ5-dodecenoyl-[acp] + NADPH <=> a 3R-hydroxy cis Δ5-dodecenoyl-[acp] + NADP(+)  (intracellular)
   Genes: MetaCyc_GI6A_1898_MONOMER

498. MNXR24131_i, EC 4.2.1.59
   a trans-Δ3-cis-Δ5-dodecenoyl-[acp] + H2O <=> a 3R-hydroxy cis Δ5-dodecenoyl-[acp]  (intracellular)

499. MNXR64052_i, EC 1.1.1.100
   H(+) + a cis-delta7-3-oxo-C26:1-[acp] + NADPH <=> a cis-delta7-3-hydroxyC26:1-[acp] + NADP(+)  (intracellular)
   Genes: MetaCyc_GI6A_1898_MONOMER

500. MNXR64073_i, EC 1.1.1.100
   H(+) + a cis,cis-delta9,27-3-oxo-C46:2-[acp] + NADPH <=> a cis,cis-delta9,27-3-hydroxyC46:2-[acp] + NADP(+)  (intracellular)
   Genes: MetaCyc_GI6A_1898_MONOMER

501. MNXR64065_i, EC 1.1.1.100
   H(+) + a cis,cis-delta15,27-3-oxo-C46:2-[acp] + NADPH <=> a cis,cis-delta15,27-3-hydroxyC46:2-[acp] + NADP(+)  (intracellular)
   Genes: MetaCyc_GI6A_1898_MONOMER

502. MNXR64059_i, EC 1.1.1.100
   H(+) + a cis,cis-delta19,37-3-oxo-C56:2-[acp] + NADPH <=> a cis,cis-delta19,37-3-hydroxy-C56:2-[acp] + NADP(+)  (intracellular)
   Genes: MetaCyc_GI6A_1898_MONOMER

503. MNXR64051_i, EC 1.1.1.100
   H(+) + a cis-delta15-3-oxo-C34:1-[acp] + NADPH <=> a cis-delta15-3-hydroxyC34:1-[acp] + NADP(+)  (intracellular)
   Genes: MetaCyc_GI6A_1898_MONOMER